One subsystem of AGORA2 Salmonella enterica subsp enterica serovar Agona str 68 U 05, a genome-scale metabolic model of Salmonella enterica subsp enterica serovar Agona str 68 U 05, version 2.01: 3 reactions and 2 genes.

- Glycodeoxycholic Acid + H2O -> deoxycholic acid + Glycine + H+ in the periplasm. Glycodeoxycholate hydrolysis by bile salt hydrolase (EC 3.5.1.24), periplasmatic, no gene assigned.
- 3alpha,7alpha,12alpha,24-Tetrahydroxy-5beta-cholestanoyl-CoA + NAD+ <-> 3alpha,7alpha,12alpha-trihydroxy-24-oxo-5beta-cholestan-26-oyl-CoA(4-) + H+ + NADH in the cytosol. rxn03289, encoded by SA68_RS25050 or SA68_RS22185.
- H2O + Taurodeoxycholic acid -> deoxycholic acid + Taurine in the periplasm. Taurodeoxycholate hydrolysis by bile salt hydrolase (EC 3.5.1.24), periplasmatic, no gene assigned.

Genes: SA68_RS25050, SA68_RS22185

Subsystem: Bile acid metabolism